One subsystem of akk_GCF_023516715.1 (Zhangjyfree/fast-mic-manuscript), a genome-scale metabolic model of an organism or community that the file does not name: 6 reactions and 4 genes.

1. alanine racemase, EC 5.1.1.10, 5.1.1.1
   L-Alanine <-> D-Alanine  (cytosol)
   Genes: NZ_JAMGSI010000001_1_1051 or NZ_JAMGSI010000001_1_1125 or NZ_JAMGSI010000001_1_818 or NZ_JAMGSI010000001_1_991

2. glutamine racemase, EC 5.1.1.10, 5.1.1.1
   L-Glutamine <-> D-Glutamine  (cytosol)
   Genes: NZ_JAMGSI010000001_1_1051 or NZ_JAMGSI010000001_1_1125 or NZ_JAMGSI010000001_1_818 or NZ_JAMGSI010000001_1_991

3. serine racemase, EC 5.1.1.10, 5.1.1.1
   L-Serine <-> D-Serine  (cytosol)
   Genes: NZ_JAMGSI010000001_1_1051 or NZ_JAMGSI010000001_1_1125 or NZ_JAMGSI010000001_1_818 or NZ_JAMGSI010000001_1_991

4. ornithine racemase, EC 5.1.1.10, 5.1.1.1
   Ornithine <-> D-Ornithine  (cytosol)
   Genes: NZ_JAMGSI010000001_1_1051 or NZ_JAMGSI010000001_1_1125 or NZ_JAMGSI010000001_1_818 or NZ_JAMGSI010000001_1_991

5. 2-Amino-3-mercaptopropionic acid racemase, EC 5.1.1.10, 5.1.1.1
   L-Cysteine <-> D-Cysteine  (cytosol)
   Genes: NZ_JAMGSI010000001_1_1051 or NZ_JAMGSI010000001_1_1125 or NZ_JAMGSI010000001_1_818 or NZ_JAMGSI010000001_1_991

6. amino-acid racemase, EC 5.1.1.10, 5.1.1.1
   L-Amino acid <-> D-Amino acid  (cytosol)
   Genes: NZ_JAMGSI010000001_1_1051 or NZ_JAMGSI010000001_1_1125 or NZ_JAMGSI010000001_1_818 or NZ_JAMGSI010000001_1_991

Subsystem: ansatrienin biosynthesis